. (ModelSEED/MicrobiomeNotebooks): genome-scale metabolic model of Mediterraneibacter gnavus ATCC 29149
File Ruminococcus-gnavus-ATCC-29149-MAF-2 in the GitHub repository ModelSEED/MicrobiomeNotebooks.

The model has 1215 reactions, 1122 metabolites and 840 genes. Metabolites by compartment: cytosol 1011, extracellular 111.
The model file names no subsystems; reactions are grouped by the subsystem or pathway that their identifiers have in BiGG, VMH, KEGG or MetaCyc, so a group may be only a fragment of its pathway.

Subsystems (reactions, genes):
- Reactions with no subsystem: 293, 230
- Transport: 123, 166
- Exchange and demand reactions: 114, 0
- Purine metabolism: 58, 50
- Pyrimidine metabolism: 54, 38
- Porphyrin and chlorophyll metabolism: 34, 24
- Fatty acid biosynthesis: 33, 13
- Galactose metabolism: 27, 26
- Phenylalanine, tyrosine and tryptophan biosynthesis: 22, 22
- Cysteine and methionine metabolism: 21, 21
- Pentose and glucuronate interconversions: 20, 24
- Arginine and proline metabolism: 20, 20
- Lysine biosynthesis: 17, 12
- Methane metabolism: 16, 5
- Nicotinate and nicotinamide metabolism: 16, 11
- Glycine, serine and threonine metabolism: 16, 22
- Glycolysis / Gluconeogenesis: 15, 23
- Alanine, aspartate and glutamate metabolism: 14, 25
- Pantothenate and CoA biosynthesis: 13, 9
- Terpenoid backbone biosynthesis: 13, 8
- Amino sugar and nucleotide sugar metabolism: 13, 12
- Valine, leucine and isoleucine biosynthesis: 13, 13
- Pentose phosphate pathway: 13, 19
- Histidine metabolism: 11, 12
- Starch and sucrose metabolism: 10, 19
- One carbon pool by folate: 10, 7
- Pyruvate metabolism: 10, 10
- Fructose and mannose metabolism: 9, 9
- Vitamin B6 metabolism: 9, 7
- Folate biosynthesis: 9, 5
- Glycerophospholipid metabolism: 9, 2
- Thiamine metabolism: 8, 7
- Propanoate metabolism: 8, 15
- Glyoxylate and dicarboxylate metabolism: 8, 7
- Peptidoglycan biosynthesis: 7, 5
- Citrate cycle (TCA cycle): 7, 5
- biotin biosynthesis I: 7, 6
- Streptomycin biosynthesis: 6, 5
- Riboflavin metabolism: 6, 2
- methanofuran biosynthesis: 6, 0
- Nitrogen metabolism: 5, 5
- Glycerolipid metabolism: 4, 9
- Valine, leucine and isoleucine degradation: 4, 2
- molybdenum cofactor biosynthesis: 4, 4
- archaetidylserine and archaetidylethanolamine biosynthesis: 4, 0
- D-Glutamine and D-glutamate metabolism: 3, 3
- beta-Alanine metabolism: 3, 4
- Taurine and hypotaurine metabolism: 2, 2
- Phenylalanine metabolism: 2, 9
- Phosphonate and phosphinate metabolism: 2, 2
- Carbon fixation in photosynthetic organisms: 2, 5
- Biotin metabolism: 2, 1
- Glutathione metabolism: 2, 5
- Ubiquinone and other terpenoid-quinone biosynthesis: 2, 7
- adenosylcobalamin biosynthesis II (aerobic): 2, 1
- D-Alanine metabolism: 2, 2
- aerobic respiration I (cytochrome c): 2, 3
- Lysine degradation: 2, 1
- superpathway of fucose and rhamnose degradation: 2, 2
- coenzyme M biosynthesis I: 2, 0
- archaetidylinositol biosynthesis: 2, 0
- methylglyoxal degradation VI: 1, 1
- S-adenosyl-L-methionine cycle I: 1, 1
- (aminomethyl)phosphonate degradation: 1, 1
- D-arabinose degradation II: 1, 1
- 2-deoxy-D-glucose 6-phosphate degradation: 1, 1
- poly(ribitol phosphate) wall teichoic acid biosynthesis I (B. subtilis): 1, 1
- L-lysine biosynthesis I: 1, 2
- superoxide radicals degradation: 1, 1
- Ascorbate and aldarate metabolism: 1, 1
- rubber biosynthesis: 1, 1
- Butanoate metabolism: 1, 1
- glycerol degradation V: 1, 3
- superpathway of methylglyoxal degradation: 1, 1
- ophiobolin F biosynthesis: 1, 1
- Sulfur metabolism: 1, 2
- Selenocompound metabolism: 1, 1
- Carbon fixation pathways in prokaryotes: 1, 2
- Aminobenzoate degradation: 1, 1
- superpathway of histidine, purine, and pyrimidine biosynthesis: 1, 1
- Lipopolysaccharide biosynthesis: 1, 2
- 9-decynoate biosynthesis: 1, 2
- sedoheptulose bisphosphate bypass: 1, 3
- Xylene degradation: 1, 1
- lactate biosynthesis (archaea): 1, 1
- reductive acetyl coenzyme A pathway I (homoacetogenic bacteria): 1, 1
- superpathway of branched chain amino acid biosynthesis: 1, 1
- L-ascorbate degradation I (bacterial, anaerobic): 1, 2
- ATP biosynthesis: 1, 17
- thiamine diphosphate biosynthesis I (E. coli): 1, 1
- methylerythritol phosphate pathway I: 1, 1
- Entner-Doudoroff pathway III (semi-phosphorylative): 1, 2
- thioredoxin pathway: 1, 2
- thiazole biosynthesis I (facultative anaerobic bacteria): 1, 1
- glycogen degradation I: 1, 2
- thiazole component of thiamine diphosphate biosynthesis I: 1, 3
- tetrahydromethanopterin biosynthesis: 1, 1
- phosphopantothenate biosynthesis III (archaebacteria): 1, 1
- Tryptophan metabolism: 1, 0
- aminopropanol phosphate biosynthesis II: 1, 0
- L-lysine degradation VII: 1, 0
- superpathway of chorismate metabolism: 1, 0
- Tyrosine metabolism: 1, 0

Biomass reaction GramNegativeBiomass: 0.0332 DNA + 0.6256 Protein + 0.2202 mRNA + 0.00548423 CoM + 0.00548423 5-O-({[(2S)-1-{[(1S)-1-carboxylato-4-{[(1S)-1-carboxylato-4-{[(1S)-1,3-dicarboxylatopropyl]amino}-4-oxobutyl]amino}-4-oxobutyl]amino}-1-oxopropan-2-yl]oxy}phosphinato)-1-deoxy-1-(8-hydroxy-2,4-dioxo-2H-pyrimido[4,5-b]quinolin-3-id-10(4H)-yl)-D-ribitol + 0.00548423 Calomide + 0.00548423 HTP + 0.00548423 Tetrahydrofolate + 0.00548423 Acetyl-CoA + 0.00548423 CoA + 0.00548423 NAD + 0.00548423 NADH + 0.00548423 NADP + 0.00548423 NADPH + 0.00548423 Succinyl-CoA + 0.00548423 methanofuran b + 0.00548423 Putrescine + 0.00548423 Spermidine + 0.00548423 ACP + 0.0106068 2,3-bis-O-geranylgeranyl-sn-glycero-1-phosphoethanolamine + 0.0106068 (2S)-2,3-bis{[(3R,7R,11R)-3,7,11,15-tetramethylhexadecyl]oxy}propyl (1S,2R,3S,4S,5R,6R)-2,3,4,6-tetrahydroxy-5-(phosphonatooxy)cyclohexyl phosphate + 0.0106068 2,3-O-diphytanyl-sn-glycero-1-phospho-myo-inositol + 0.0106068 2,3-O-phytanyl-sn-glycero-1-phosphoethanolamine + 0.0106068 (2S,8S,12E,16E,20E)-2-azaniumyl-13,17,21,25-tetramethyl-5-oxido-8-{[(2E,6E,10E)-3,7,11,15-tetramethylhexadeca-2,6,10,14-tetraen-1-yl]oxy}-4,6,10-trioxa-5-phosphahexacosa-12,16,20,24-tetraen-1-oate 5-oxide + 0.0106068 (2S,8S,13R,17R,21R)-2-azaniumyl-13,17,21,25-tetramethyl-5-oxido-8-{[(3R,7R,11R)-3,7,11,15-tetramethylhexadecyl]oxy}-4,6,10-trioxa-5-phosphahexacosan-1-oate 5-oxide + 0.00432681 UDP-glucose + 0.00432681 UDP-galactose + 0.00432681 UDP-N-acetyl-D-galactosamine + 0.00432681 UDPglucuronate + 40 ATP + 40 H2O => 0.00548423 Dimethylbenzimidazole + 0.00548423 Cobinamide + 39.9945 ADP + 0.00548423 apo-ACP + 39.9945 Phosphate + 40 H+ + Biomass